Metabolic pathways - Jeongeupia sp. HS-3 (part 4 of 7)
KEGG pathway jes01100
Organism: Jeongeupia sp. HS-3 (Prokaryotes > Bacteria > Betaproteobacteria > Jeongeupia)
Projected from a reference pathway through KEGG orthologs, so not all of it need apply to this organism.

## Methionine biosynthesis, aspartate => homoserine => methionine (module M00017, partly present)
9) L-Homocysteine <=> L-Methionine. 5-Methyltetrahydrofolate + L-Homocysteine <=> Tetrahydrofolate + L-Methionine (R00946, EC 2.1.1.13). Catalysed by 5-methyltetrahydrofolate--homocysteine methyltransferase: metH (JHS3_27670). Alternatively: 5-Methyltetrahydropteroyltri-L-glutamate + L-Homocysteine <=> Tetrahydropteroyltri-L-glutamate + L-Methionine (R04405, EC 2.1.1.14). Catalysed by 5-methyltetrahydropteroyltriglutamate--homocysteine methyltransferase: metE (JHS3_20390).

## Reductive citrate cycle (Arnon-Buchanan cycle) (module M00173, partly present)
1) Acetyl-CoA <=> Pyruvate. Reaction R01196 or R10866. No gene is listed for this step.
2) Pyruvate <=> Phosphoenolpyruvate. ATP + Pyruvate + H2O <=> AMP + Phosphoenolpyruvate + Orthophosphate (R00199, EC 2.7.9.2). Catalysed by pyruvate, water dikinase: ppsA (JHS3_11350).
3) Phosphoenolpyruvate <=> Oxaloacetate. Orthophosphate + Oxaloacetate <=> H2O + Phosphoenolpyruvate + CO2 (R00345, EC 4.1.1.31). Catalysed by phosphoenolpyruvate carboxylase: ppc (JHS3_21620).
4) Oxaloacetate <=> (S)-Malate. Reaction R00342 (mdh), as in step 10 of module M00009.
5) (S)-Malate <=> Fumarate. Reaction R01082 (JHS3_12140, fumC), as in step 9 of module M00009.
6) Fumarate <=> Succinate. Reaction R02164 (JHS3_07950, sdhB, sdhC, sdhD), as in step 8 of module M00009.
7) Succinate <=> Succinyl-CoA. Reaction R00405 (JHS3_08030, sucC), as in step 7 of module M00009.
8) Succinyl-CoA <=> 2-Oxoglutarate. Reaction R01197. No gene is listed for this step.
9) 2-Oxoglutarate <=> Isocitrate. Reaction R00267 (icd), as in step 3 of module M00009.
10) Isocitrate <=> cis-Aconitate. Reaction R01900 (acnB, rpfA), as in step 2 of module M00009.
11) cis-Aconitate <=> Citrate. Reaction R01325 (acnB, rpfA), as in step 2 of module M00009.
12) Citrate <=> (3S)-Citryl-CoA. Reaction R01322. No gene is listed for this step.
13) (3S)-Citryl-CoA <=> Oxaloacetate + Acetyl-CoA. Reaction R00354. No gene is listed for this step.

## Riboflavin biosynthesis, plants and bacteria, GTP => riboflavin/FMN/FAD (module M00125, partly present)
1) GTP <=> 2,5-Diamino-6-(5-phospho-D-ribosylamino)pyrimidin-4(3H)-one. GTP + 4 H2O <=> Formate + 2,5-Diamino-6-(5-phospho-D-ribosylamino)pyrimidin-4(3H)-one + 2 Orthophosphate (R00425, EC 3.5.4.25). Catalysed by GTP cyclohydrolase II: JHS3_17420; 3,4-dihydroxy 2-butanone 4-phosphate synthase / GTP cyclohydrolase II: ribB_1 (JHS3_07790).
2) 2,5-Diamino-6-(5-phospho-D-ribosylamino)pyrimidin-4(3H)-one <=> 5-Amino-6-(5'-phosphoribosylamino)uracil. 2,5-Diamino-6-(5-phospho-D-ribosylamino)pyrimidin-4(3H)-one + H2O <=> 5-Amino-6-(5'-phosphoribosylamino)uracil + Ammonia (R03459, EC 3.5.4.26). Catalysed by diaminohydroxyphosphoribosylaminopyrimidine deaminase / 5-amino-6-(5-phosphoribosylamino)uracil reductase: ribD (JHS3_07760).
3) 5-Amino-6-(5'-phosphoribosylamino)uracil <=> 5-Amino-6-(5'-phospho-D-ribitylamino)uracil. 5-Amino-6-(5'-phospho-D-ribitylamino)uracil + NADP+ <=> 5-Amino-6-(5'-phosphoribosylamino)uracil + NADPH + H+ (R03458, EC 1.1.1.193). Catalysed by diaminohydroxyphosphoribosylaminopyrimidine deaminase / 5-amino-6-(5-phosphoribosylamino)uracil reductase: ribD.
4) 5-Amino-6-(5'-phospho-D-ribitylamino)uracil <=> 5-Amino-6-(1-D-ribitylamino)uracil. Reaction R07280. No gene is listed for this step.
5) New starting compound: D-Ribulose 5-phosphate <=> L-3,4-Dihydroxybutan-2-one 4-phosphate. D-Ribulose 5-phosphate <=> L-3,4-Dihydroxybutan-2-one 4-phosphate + Formate (R07281, EC 4.1.99.12). Catalysed by 3,4-dihydroxy 2-butanone 4-phosphate synthase: ribB_2 (JHS3_20680); 3,4-dihydroxy 2-butanone 4-phosphate synthase / GTP cyclohydrolase II: ribB_1.
6) 5-Amino-6-(1-D-ribitylamino)uracil + L-3,4-Dihydroxybutan-2-one 4-phosphate <=> 6,7-Dimethyl-8-(D-ribityl)lumazine. 5-Amino-6-(1-D-ribitylamino)uracil + L-3,4-Dihydroxybutan-2-one 4-phosphate <=> 6,7-Dimethyl-8-(D-ribityl)lumazine + 2 H2O + Orthophosphate (R04457, EC 2.5.1.78). Catalysed by 6,7-dimethyl-8-ribityllumazine synthase: ribH (JHS3_07800).
7) 6,7-Dimethyl-8-(D-ribityl)lumazine <=> Riboflavin. 2 6,7-Dimethyl-8-(D-ribityl)lumazine <=> Riboflavin + 5-Amino-6-(1-D-ribitylamino)uracil (R00066, EC 2.5.1.9). Catalysed by riboflavin synthase: ribE (JHS3_07780).
8) Riboflavin <=> FMN. ATP + Riboflavin <=> ADP + FMN (R00549, EC 2.7.1.26). Catalysed by riboflavin kinase / FMN adenylyltransferase: ribF (JHS3_10120).
9) FMN <=> FAD. ATP + FMN <=> Diphosphate + FAD (R00161, EC 2.7.7.2). Catalysed by riboflavin kinase / FMN adenylyltransferase: ribF.

## C5 isoprenoid biosynthesis, non-mevalonate pathway (module M00096, partly present)
1) D-Glyceraldehyde 3-phosphate + Pyruvate <=> 1-Deoxy-D-xylulose 5-phosphate. Pyruvate + D-Glyceraldehyde 3-phosphate <=> 1-Deoxy-D-xylulose 5-phosphate + CO2 (R05636, EC 2.2.1.7). Catalysed by 1-deoxy-D-xylulose-5-phosphate synthase: dxs (JHS3_04340).
2) 1-Deoxy-D-xylulose 5-phosphate <=> 2-C-Methyl-D-erythritol 4-phosphate. 2-C-Methyl-D-erythritol 4-phosphate + NADP+ <=> 1-Deoxy-D-xylulose 5-phosphate + NADPH + H+ (R05688, EC 1.1.1.267). Catalysed by 1-deoxy-D-xylulose-5-phosphate reductoisomerase: dxr (JHS3_09170).
3) 2-C-Methyl-D-erythritol 4-phosphate <=> 4-(Cytidine 5'-diphospho)-2-C-methyl-D-erythritol. 2-C-Methyl-D-erythritol 4-phosphate + CTP <=> 4-(Cytidine 5'-diphospho)-2-C-methyl-D-erythritol + Diphosphate (R05633, EC 2.7.7.60). Catalysed by 2-C-methyl-D-erythritol 4-phosphate cytidylyltransferase: ispD (JHS3_19030).
4) 4-(Cytidine 5'-diphospho)-2-C-methyl-D-erythritol <=> 2-Phospho-4-(cytidine 5'-diphospho)-2-C-methyl-D-erythritol. 4-(Cytidine 5'-diphospho)-2-C-methyl-D-erythritol + ATP <=> 2-Phospho-4-(cytidine 5'-diphospho)-2-C-methyl-D-erythritol + ADP (R05634, EC 2.7.1.148). Catalysed by 4-diphosphocytidyl-2-C-methyl-D-erythritol kinase: ispE (JHS3_28570).
5) 2-Phospho-4-(cytidine 5'-diphospho)-2-C-methyl-D-erythritol <=> 2-C-Methyl-D-erythritol 2,4-cyclodiphosphate. 2-Phospho-4-(cytidine 5'-diphospho)-2-C-methyl-D-erythritol <=> 2-C-Methyl-D-erythritol 2,4-cyclodiphosphate + CMP (R05637, EC 4.6.1.12). Catalysed by 2-C-methyl-D-erythritol 2,4-cyclodiphosphate synthase: ispF (JHS3_19010).
6) 2-C-Methyl-D-erythritol 2,4-cyclodiphosphate <=> 1-Hydroxy-2-methyl-2-butenyl 4-diphosphate. 2-C-Methyl-D-erythritol 2,4-cyclodiphosphate + 2 Reduced ferredoxin <=> 1-Hydroxy-2-methyl-2-butenyl 4-diphosphate + H2O + 2 Oxidized ferredoxin (R08689, EC 1.17.7.1). Catalysed by (E)-4-hydroxy-3-methylbut-2-enyl-diphosphate synthase: ispG (JHS3_13910). Alternatively: 1-Hydroxy-2-methyl-2-butenyl 4-diphosphate + H2O + Oxidized flavodoxin <=> 2-C-Methyl-D-erythritol 2,4-cyclodiphosphate + Reduced flavodoxin (R10859, EC 1.17.7.3). Catalysed by (E)-4-hydroxy-3-methylbut-2-enyl-diphosphate synthase: ispG.
7) 1-Hydroxy-2-methyl-2-butenyl 4-diphosphate <=> Isopentenyl diphosphate. 1-Hydroxy-2-methyl-2-butenyl 4-diphosphate + 2 Reduced ferredoxin + 2 H+ <=> Isopentenyl diphosphate + 2 Oxidized ferredoxin + H2O (R05884, EC 1.17.7.4). Catalysed by 4-hydroxy-3-methylbut-2-en-1-yl diphosphate reductase: lytB (JHS3_10090).
8) Isopentenyl diphosphate <=> Dimethylallyl diphosphate. Reaction R01123. No gene is listed for this step.

## Formaldehyde assimilation, serine pathway (module M00346, partly present)
1) Glycine <=> L-Serine. 5,10-Methylenetetrahydrofolate + Glycine + H2O <=> Tetrahydrofolate + L-Serine (R00945, EC 2.1.2.1). Catalysed by glycine hydroxymethyltransferase: glyA (JHS3_07730).
2) L-Serine <=> Hydroxypyruvate. L-Serine + Glyoxylate <=> Hydroxypyruvate + Glycine (R00588, EC 2.6.1.45). Catalysed by alanine-glyoxylate transaminase / serine-glyoxylate transaminase / serine-pyruvate transaminase: agxT (JHS3_25210).
3) Hydroxypyruvate <=> D-Glycerate. D-Glycerate + NAD+ <=> Hydroxypyruvate + NADH + H+ (R01388, EC 1.1.1.29). Catalysed by glycerate dehydrogenase: JHS3_14330.
4) D-Glycerate <=> 2-Phospho-D-glycerate. D-Glycerate + ATP <=> 2-Phospho-D-glycerate + ADP (R08572, EC 2.7.1.165). Catalysed by glycerate 2-kinase: glxK (JHS3_25950).
5) 2-Phospho-D-glycerate <=> Phosphoenolpyruvate. Reaction R00658 (eno), as in step 9 of module M00001.
6) Phosphoenolpyruvate <=> Oxaloacetate. Reaction R00345 (ppc), as in step 3 of module M00173.
7) Oxaloacetate <=> (S)-Malate. Reaction R00342 (mdh), as in step 10 of module M00009.
8) (S)-Malate <=> L-Malyl-CoA. Reaction R01256. No gene is listed for this step.
9) L-Malyl-CoA <=> Glyoxylate. Reaction R00473. No gene is listed for this step.
10) Glyoxylate <=> Glycine. Reaction R00588 (agxT), as in step 2 of module M00346.

## De novo pyrimidine biosynthesis, glutamine (+ PRPP) => UMP (module M00051, partly present)
1) L-Glutamine <=> Carbamoyl phosphate. 2 ATP + L-Glutamine + HCO3- + H2O <=> 2 ADP + Orthophosphate + L-Glutamate + Carbamoyl phosphate (R00575, EC 6.3.5.5). Catalysed by carbamoyl-phosphate synthase large subunit: carB (JHS3_02610); carbamoyl-phosphate synthase small subunit: carA (JHS3_02600).
2) Carbamoyl phosphate <=> N-Carbamoyl-L-aspartate. Carbamoyl phosphate + L-Aspartate <=> Orthophosphate + N-Carbamoyl-L-aspartate (R01397, EC 2.1.3.2). Catalysed by aspartate carbamoyltransferase catalytic subunit: pyrB (JHS3_30890).
3) N-Carbamoyl-L-aspartate <=> (S)-Dihydroorotate. (S)-Dihydroorotate + H2O <=> N-Carbamoyl-L-aspartate (R01993, EC 3.5.2.3). Catalysed by dihydroorotase: pyrC (JHS3_26030), pyrX (JHS3_30900).
4) (S)-Dihydroorotate <=> Orotate. (S)-Dihydroorotate + Fumarate <=> Orotate + Succinate (R01867, EC 1.3.98.1). Catalysed by dihydroorotate dehydrogenase (fumarate): pyrDA (JHS3_07590). Alternatively: (S)-Dihydroorotate + Quinone <=> Orotate + Hydroquinone (R01868, EC 1.3.5.2). Catalysed by dihydroorotate dehydrogenase: pyrD (JHS3_19890).
5) Orotate + 5-Phospho-alpha-D-ribose 1-diphosphate <=> Orotidine 5'-phosphate. Orotidine 5'-phosphate + Diphosphate <=> Orotate + 5-Phospho-alpha-D-ribose 1-diphosphate (R01870, EC 2.4.2.10). Catalysed by orotate phosphoribosyltransferase: pyrE (JHS3_25150).
6) Orotidine 5'-phosphate <=> UMP. Orotidine 5'-phosphate <=> UMP + CO2 (R00965, EC 4.1.1.23). Catalysed by orotidine-5'-phosphate decarboxylase: pyrF (JHS3_10730).

## Cobalamin biosynthesis, cobyrinate a,c-diamide => cobalamin (module M00122, partly present)
1) Cob(II)yrinate a,c diamide <=> Adenosyl cobyrinate a,c diamide. 2 ATP + 2 Cob(II)yrinate a,c diamide + [Reduced NADPH---hemoprotein reductase] <=> 2 Triphosphate + 2 Adenosyl cobyrinate a,c diamide + [Oxidized NADPH---hemoprotein reductase] (R12184, EC 2.5.1.17). Catalysed by cob(I)alamin adenosyltransferase: JHS3_07090.
2) Adenosyl cobyrinate a,c diamide <=> Adenosyl cobyrinate hexaamide. Reaction R05225. No gene is listed for this step.
3) Adenosyl cobyrinate hexaamide <=> Adenosyl cobinamide. ATP + Adenosyl cobyrinate hexaamide + (R)-1-Aminopropan-2-ol <=> ADP + Orthophosphate + Adenosyl cobinamide (R07302, EC 6.3.1.10). Catalysed by adenosylcobinamide-phosphate synthase: cobD (JHS3_17740).
4) Adenosyl cobinamide <=> Adenosyl cobinamide phosphate. Adenosyl cobinamide + ATP <=> Adenosyl cobinamide phosphate + ADP (R05221, EC 2.7.1.156). Catalysed by adenosylcobinamide kinase / adenosylcobinamide-phosphate guanylyltransferase: cobU (JHS3_23920). Alternatively: Adenosyl cobinamide + GTP <=> Adenosyl cobinamide phosphate + GDP (R06558, EC 2.7.1.156). Catalysed by adenosylcobinamide kinase / adenosylcobinamide-phosphate guanylyltransferase: cobU.
* Alternative to steps 3-4: Adenosyl cobyrinate hexaamide <=> Adenosyl cobinamide phosphate. Adenosyl cobyrinate hexaamide + D-1-Aminopropan-2-ol O-phosphate + ATP <=> Adenosyl cobinamide phosphate + ADP + Orthophosphate (R06529, EC 6.3.1.10). Catalysed by adenosylcobinamide-phosphate synthase: cobD.
5) Adenosyl cobinamide phosphate <=> Adenosine-GDP-cobinamide. Adenosyl cobinamide phosphate + GTP <=> Adenosine-GDP-cobinamide + Diphosphate (R05222, EC 2.7.7.62). Catalysed by adenosylcobinamide kinase / adenosylcobinamide-phosphate guanylyltransferase: cobU.
6) New starting compound: Dimethylbenzimidazole <=> N1-(5-Phospho-alpha-D-ribosyl)-5,6-dimethylbenzimidazole. Nicotinate D-ribonucleotide + Dimethylbenzimidazole <=> Nicotinate + N1-(5-Phospho-alpha-D-ribosyl)-5,6-dimethylbenzimidazole + H+ (R04148, EC 2.4.2.21). Catalysed by nicotinate-nucleotide--dimethylbenzimidazole phosphoribosyltransferase: cobT (JHS3_23860).
7) N1-(5-Phospho-alpha-D-ribosyl)-5,6-dimethylbenzimidazole <=> alpha-Ribazole. Reaction R04594. No gene is listed for this step.
8) Adenosine-GDP-cobinamide + alpha-Ribazole <=> Cobamide coenzyme. Reaction R05223. No gene is listed for this step.

## Siroheme biosynthesis, glutamyl-tRNA => siroheme (module M00846, partly present)
1) L-Glutamyl-tRNA(Glu) <=> (S)-4-Amino-5-oxopentanoate. Reaction R04109 (hemA), as in step 2 of module M00121.
2) (S)-4-Amino-5-oxopentanoate <=> 5-Aminolevulinate. Reaction R02272 (hemL), as in step 3 of module M00121.
3) 5-Aminolevulinate <=> Porphobilinogen. Reaction R00036 (hemB), as in step 4 of module M00121.
4) Porphobilinogen <=> Hydroxymethylbilane. Reaction R00084 (hemC), as in step 5 of module M00121.
5) Hydroxymethylbilane <=> Uroporphyrinogen III. Reaction R03165. No gene is listed for this step.
6) Uroporphyrinogen III <=> Precorrin 2. 2 S-Adenosyl-L-methionine + Uroporphyrinogen III <=> 2 S-Adenosyl-L-homocysteine + Precorrin 2 (R03194, EC 2.1.1.107). Catalysed by uroporphyrin-III C-methyltransferase / precorrin-2 dehydrogenase / sirohydrochlorin ferrochelatase: cysG (JHS3_12750); uroporphyrin-III C-methyltransferase: cobA-2 (JHS3_08890).
7) Precorrin 2 <=> Sirohydrochlorin. Precorrin 2 + NAD+ <=> Sirohydrochlorin + NADH + H+ (R03947, EC 1.3.1.76). Catalysed by uroporphyrin-III C-methyltransferase / precorrin-2 dehydrogenase / sirohydrochlorin ferrochelatase: cysG.
8) Sirohydrochlorin <=> Siroheme. Siroheme + 2 H+ <=> Fe2+ + Sirohydrochlorin (R02864, EC 4.99.1.4). Catalysed by uroporphyrin-III C-methyltransferase / precorrin-2 dehydrogenase / sirohydrochlorin ferrochelatase: cysG.

## Thiamine biosynthesis, prokaryotes, AIR (+ DXP/tyrosine) => TMP/TPP (module M00127, partly present)
1) Sulfur-carrier protein <=> Adenylyl-[sulfur-carrier protein]. Reaction R07459. No gene is listed for this step.
2) Adenylyl-[sulfur-carrier protein] <=> Thiocarboxy-[sulfur-carrier protein]. Reaction R07461. No gene is listed for this step.
3) New starting compound: L-Tyrosine <=> Iminoglycine. Reaction R10246. No gene is listed for this step.
4) 1-Deoxy-D-xylulose 5-phosphate + Iminoglycine + Thiocarboxy-[sulfur-carrier protein] <=> 2-[(2R,5Z)-2-Carboxy-4-methylthiazol-5(2H)-ylidene]ethyl phosphate. 1-Deoxy-D-xylulose 5-phosphate + Iminoglycine + Thiocarboxy-[sulfur-carrier protein] <=> 2-[(2R,5Z)-2-Carboxy-4-methylthiazol-5(2H)-ylidene]ethyl phosphate + Sulfur-carrier protein + 2 H2O (R10247, EC 2.8.1.10). Catalysed by thiazole synthase: thiG (JHS3_20530).
5) 2-[(2R,5Z)-2-Carboxy-4-methylthiazol-5(2H)-ylidene]ethyl phosphate <=> 2-(2-Carboxy-4-methylthiazol-5-yl)ethyl phosphate. Reaction R09977. No gene is listed for this step.
6) New starting compound: Aminoimidazole ribotide <=> 4-Amino-2-methyl-5-(phosphooxymethyl)pyrimidine. Aminoimidazole ribotide + S-Adenosyl-L-methionine <=> 4-Amino-2-methyl-5-(phosphooxymethyl)pyrimidine + 5'-Deoxyadenosine + L-Methionine + Formate + CO (R03472, EC 4.1.99.17). Catalysed by phosphomethylpyrimidine synthase: thiC (JHS3_22680).
7) 4-Amino-2-methyl-5-(phosphooxymethyl)pyrimidine <=> 4-Amino-5-hydroxymethyl-2-methylpyrimidine diphosphate. Reaction R04509 (JHS3_25480, thiD), as in step 3 of module M00899.
8) 4-Amino-5-hydroxymethyl-2-methylpyrimidine diphosphate + 2-(2-Carboxy-4-methylthiazol-5-yl)ethyl phosphate <=> Thiamin monophosphate. 4-Amino-5-hydroxymethyl-2-methylpyrimidine diphosphate + 2-(2-Carboxy-4-methylthiazol-5-yl)ethyl phosphate <=> Thiamin monophosphate + Diphosphate + CO2 (R10712, EC 2.5.1.3). Catalysed by thiamine-phosphate pyrophosphorylase: thiE-2.
9) Thiamin monophosphate <=> Thiamin diphosphate. ATP + Thiamin monophosphate <=> ADP + Thiamin diphosphate (R00617, EC 2.7.4.16). Catalysed by thiamine-monophosphate kinase: thiL (JHS3_07820).

## Ornithine biosynthesis, glutamate => ornithine (module M00028, partly present)
1) L-Glutamate <=> N-Acetyl-L-glutamate. Acetyl-CoA + L-Glutamate <=> CoA + N-Acetyl-L-glutamate (R00259, EC 2.3.1.1). Catalysed by glutamate N-acetyltransferase / amino-acid N-acetyltransferase: argJ (JHS3_01320); amino-acid N-acetyltransferase: argA (JHS3_21070).
2) N-Acetyl-L-glutamate <=> N-Acetyl-L-glutamate 5-phosphate. ATP + N-Acetyl-L-glutamate <=> ADP + N-Acetyl-L-glutamate 5-phosphate (R02649, EC 2.7.2.8). Catalysed by acetylglutamate kinase: argB (JHS3_21710).
3) N-Acetyl-L-glutamate 5-phosphate <=> N-Acetyl-L-glutamate 5-semialdehyde. N-Acetyl-L-glutamate 5-semialdehyde + Orthophosphate + NADP+ <=> N-Acetyl-L-glutamate 5-phosphate + NADPH + H+ (R03443, EC 1.2.1.38). Catalysed by N-acetyl-gamma-glutamyl-phosphate reductase: argC (JHS3_18900).
4) N-Acetyl-L-glutamate 5-semialdehyde <=> N-Acetylornithine. Reaction R02283. No gene is listed for this step.
5) N-Acetylornithine <=> L-Ornithine. N-Acetylornithine + L-Glutamate <=> L-Ornithine + N-Acetyl-L-glutamate (R02282, EC 2.3.1.35). Catalysed by glutamate N-acetyltransferase / amino-acid N-acetyltransferase: argJ.

## Pantothenate biosynthesis, valine/L-aspartate => pantothenate (module M00119, partly present)
1) L-Valine <=> 3-Methyl-2-oxobutanoic acid. Reaction R01214 (ilvE), as in step 5 of module M00019.
2) 3-Methyl-2-oxobutanoic acid <=> 2-Dehydropantoate. 5,10-Methylenetetrahydrofolate + 3-Methyl-2-oxobutanoic acid + H2O <=> Tetrahydrofolate + 2-Dehydropantoate (R01226, EC 2.1.2.11). Catalysed by 3-methyl-2-oxobutanoate hydroxymethyltransferase: panB (JHS3_20820).
3) 2-Dehydropantoate <=> (R)-Pantoate. Reaction R02472. No gene is listed for this step.
4) New starting compound: L-Aspartate <=> beta-Alanine. L-Aspartate <=> beta-Alanine + CO2 (R00489, EC 4.1.1.11). Catalysed by aspartate 1-decarboxylase: panD (JHS3_31480).
5) (R)-Pantoate + beta-Alanine <=> Pantothenate. ATP + (R)-Pantoate + beta-Alanine <=> AMP + Diphosphate + Pantothenate (R02473, EC 6.3.2.1). Catalysed by pantoate--beta-alanine ligase: panC (JHS3_20790).

## Pyridoxal phosphate biosynthesis, erythrose-4P => pyridoxal-P (module M00124, partly present)
1) D-Erythrose 4-phosphate <=> 4-Phospho-D-erythronate. Reaction R01825. No gene is listed for this step.
2) 4-Phospho-D-erythronate <=> 2-Oxo-3-hydroxy-4-phosphobutanoate. Reaction R04210. No gene is listed for this step.
3) 2-Oxo-3-hydroxy-4-phosphobutanoate <=> O-Phospho-4-hydroxy-L-threonine. O-Phospho-4-hydroxy-L-threonine + 2-Oxoglutarate <=> 2-Oxo-3-hydroxy-4-phosphobutanoate + L-Glutamate (R05085, EC 2.6.1.52). Catalysed by phosphoserine aminotransferase: serC (JHS3_06680).
4) O-Phospho-4-hydroxy-L-threonine <=> 2-Amino-3-oxo-4-phosphonooxybutyrate. O-Phospho-4-hydroxy-L-threonine + NAD+ <=> 2-Amino-3-oxo-4-phosphonooxybutyrate + NADH + H+ (R05681, EC 1.1.1.262). Catalysed by 4-hydroxythreonine-4-phosphate dehydrogenase: pdxA (JHS3_21330).
5) 2-Amino-3-oxo-4-phosphonooxybutyrate <=> 3-Amino-2-oxopropyl phosphate. 2-Amino-3-oxo-4-phosphonooxybutyrate <=> 3-Amino-2-oxopropyl phosphate + CO2 (R07406, EC 1.1.1.262). Catalysed by 4-hydroxythreonine-4-phosphate dehydrogenase: pdxA.
6) 3-Amino-2-oxopropyl phosphate <=> Pyridoxine phosphate. 3-Amino-2-oxopropyl phosphate + 1-Deoxy-D-xylulose 5-phosphate <=> Pyridoxine phosphate + Orthophosphate + 2 H2O (R05838, EC 2.6.99.2). Catalysed by pyridoxine 5-phosphate synthase: pdxJ (JHS3_07490).
7) Pyridoxine phosphate <=> Pyridoxal phosphate. Reaction R00278. No gene is listed for this step.

## Molybdenum cofactor biosynthesis, GTP => molybdenum cofactor (module M00880, partly present)
1) GTP <=> (8S)-3',8-Cyclo-7,8-dihydroguanosine 5'-triphosphate. GTP + S-Adenosyl-L-methionine + Reduced acceptor <=> (8S)-3',8-Cyclo-7,8-dihydroguanosine 5'-triphosphate + 5'-Deoxyadenosine + L-Methionine + Acceptor (R09394, EC 4.1.99.22). Catalysed by GTP 3',8-cyclase: moaA (JHS3_29080).
2) (8S)-3',8-Cyclo-7,8-dihydroguanosine 5'-triphosphate <=> Precursor Z. Reaction R11372. No gene is listed for this step.
3) Precursor Z <=> Molybdopterin. Precursor Z + 2 Thiocarboxy-[sulfur-carrier protein] <=> Molybdopterin + 2 Sulfur-carrier protein (R09395, EC 2.8.1.12). Catalysed by molybdopterin synthase catalytic subunit: moaE (JHS3_29040).
4) Molybdopterin <=> Adenylated molybdopterin. ATP + Molybdopterin <=> Diphosphate + Adenylated molybdopterin (R09726, EC 2.7.7.75). Catalysed by molybdopterin adenylyltransferase: mogA (JHS3_07530).
5) Adenylated molybdopterin <=> Molybdoenzyme molybdenum cofactor. Adenylated molybdopterin + Molybdate <=> Molybdoenzyme molybdenum cofactor + AMP + H2O (R09735, EC 2.10.1.1). Catalysed by molybdopterin molybdotransferase: moeA (JHS3_29060).

## Adenine ribonucleotide degradation, AMP => Urate (module M00958, partly present)
1) AMP <=> IMP. Reaction R00181. No gene is listed for this step.
2) IMP <=> Inosine. IMP + H2O <=> Inosine + Orthophosphate (R01126, EC 3.1.3.5). Catalysed by 5'-nucleotidase: JHS3_22840; 5'-nucleotidase: JHS3_12940; 5'/3'-nucleotidase: surE (JHS3_09920).
3) From the substrate of step 1: AMP <=> Adenosine. AMP + H2O <=> Adenosine + Orthophosphate (R00183, EC 3.1.3.5). Catalysed by 5'-nucleotidase: JHS3_22840; 5'-nucleotidase: JHS3_12940; 5'/3'-nucleotidase: surE.
4) Adenosine <=> Inosine. Adenosine + H2O <=> Inosine + Ammonia (R01560, EC 3.5.4.4). Catalysed by purine-nucleoside/S-methyl-5'-thioadenosine phosphorylase / adenosine deaminase: JHS3_02080.
5) Inosine <=> Hypoxanthine. Inosine + Orthophosphate <=> Hypoxanthine + alpha-D-Ribose 1-phosphate (R01863, EC 2.4.2.1). Catalysed by purine-nucleoside/S-methyl-5'-thioadenosine phosphorylase / adenosine deaminase: JHS3_02080; purine/pyrimidine-nucleoside phosphorylase: JHS3_14730.
6) Hypoxanthine <=> Xanthine. Reaction R01768 or R01769. No gene is listed for this step.
7) Xanthine <=> Urate. Reaction R02103 or R02107. No gene is listed for this step.

## Tyrosine biosynthesis, chorismate => HPP => tyrosine (module M00025, partly present)
1) Chorismate <=> Prephenate (R01715, EC 5.4.99.5). Catalysed by chorismate mutase / prephenate dehydratase: pheA (JHS3_06700).
2) Prephenate <=> 3-(4-Hydroxyphenyl)pyruvate. Prephenate + NAD+ <=> 3-(4-Hydroxyphenyl)pyruvate + CO2 + NADH + H+ (R01728, EC 1.3.1.12). Catalysed by prephenate dehydrogenase: JHS3_10800.
3) 3-(4-Hydroxyphenyl)pyruvate <=> L-Tyrosine. L-Tyrosine + 2-Oxoglutarate <=> 3-(4-Hydroxyphenyl)pyruvate + L-Glutamate (R00734, EC 2.6.1.9). Catalysed by histidinol-phosphate aminotransferase: hisC2, hisC1.

## GABA (gamma-Aminobutyrate) shunt (module M00027, partly present)
1) L-Glutamate <=> 4-Aminobutanoate. Reaction R00261. No gene is listed for this step.
2) 4-Aminobutanoate <=> Succinate semialdehyde. 4-Aminobutanoate + 2-Oxoglutarate <=> Succinate semialdehyde + L-Glutamate (R01648, EC 2.6.1.19). Catalysed by 4-aminobutyrate aminotransferase: gabT (JHS3_24170).
3) Succinate semialdehyde <=> Succinate. Succinate semialdehyde + NAD+ + H2O <=> Succinate + NADH + H+ (R00713, EC 1.2.1.16). Catalysed by succinate-semialdehyde dehydrogenase / glutarate-semialdehyde dehydrogenase: davD (JHS3_24180). Alternatively: Succinate semialdehyde + NADP+ + H2O <=> Succinate + NADPH + H+ (R00714, EC 1.2.1.16, 1.2.1.79). Catalysed by succinate-semialdehyde dehydrogenase / glutarate-semialdehyde dehydrogenase: davD.

## Methionine degradation (module M00035, partly present)
1) L-Methionine <=> S-Adenosyl-L-methionine. Orthophosphate + Diphosphate + S-Adenosyl-L-methionine <=> ATP + L-Methionine + H2O (R00177, EC 2.5.1.6). Catalysed by S-adenosylmethionine synthetase: metK (JHS3_23090).
2) S-Adenosyl-L-methionine <=> S-Adenosyl-L-homocysteine. S-Adenosyl-L-methionine + DNA cytosine <=> S-Adenosyl-L-homocysteine + 5-Methylcytosine in DNA (R04858, EC 2.1.1.37). Catalysed by DNA (cytosine-5)-methyltransferase 1: JHS3_25280.
3) S-Adenosyl-L-homocysteine <=> L-Homocysteine. S-Adenosyl-L-homocysteine + H2O <=> Adenosine + L-Homocysteine (R00192, EC 3.13.2.1). Catalysed by adenosylhomocysteinase: ahcY (JHS3_23230).
4) L-Serine + L-Homocysteine <=> L-Cystathionine. Reaction R01290. No gene is listed for this step.

## Polyamine biosynthesis, arginine => agmatine => putrescine => spermidine (module M00133, partly present)
1) L-Arginine <=> Agmatine. L-Arginine <=> Agmatine + CO2 (R00566, EC 4.1.1.19). Catalysed by arginine decarboxylase: JHS3_12710.
2) Agmatine <=> Putrescine. Reaction R01157. No gene is listed for this step.
3) New starting compound: S-Adenosyl-L-methionine <=> S-Adenosylmethioninamine. S-Adenosyl-L-methionine + H+ <=> S-Adenosylmethioninamine + CO2 (R00178, EC 4.1.1.50). Catalysed by S-adenosylmethionine decarboxylase: JHS3_23120.
4) S-Adenosylmethioninamine + Putrescine <=> Spermidine. S-Adenosylmethioninamine + Putrescine <=> 5'-Methylthioadenosine + Spermidine (R01920, EC 2.5.1.16). Catalysed by spermidine synthase: JHS3_19920, speE (JHS3_21790), speE1 (JHS3_23170).

## GABA biosynthesis, prokaryotes, putrescine => GABA (module M00136, partly present)
1) Putrescine <=> gamma-L-Glutamylputrescine. Reaction R07414. No gene is listed for this step.
2) gamma-L-Glutamylputrescine <=> gamma-Glutamyl-gamma-aminobutyraldehyde. gamma-L-Glutamylputrescine + H2O + Oxygen <=> gamma-Glutamyl-gamma-aminobutyraldehyde + Ammonia + Hydrogen peroxide (R07415, EC 1.4.3.-). Catalysed by gamma-glutamylputrescine oxidase: JHS3_24190.
3) gamma-Glutamyl-gamma-aminobutyraldehyde <=> 4-(L-gamma-Glutamylamino)butanoate. gamma-Glutamyl-gamma-aminobutyraldehyde + NAD+ + H2O <=> 4-(L-gamma-Glutamylamino)butanoate + NADH + H+ (R07417, EC 1.2.1.99). Catalysed by 4-(gamma-glutamylamino)butanal dehydrogenase: JHS3_24140. Alternatively: gamma-Glutamyl-gamma-aminobutyraldehyde + NADP+ + H2O <=> 4-(L-gamma-Glutamylamino)butanoate + NADPH + H+ (R07418, EC 1.2.1.99). Catalysed by 4-(gamma-glutamylamino)butanal dehydrogenase: JHS3_24140.
4) 4-(L-gamma-Glutamylamino)butanoate <=> 4-Aminobutanoate. Reaction R07419. No gene is listed for this step.

## C1-unit interconversion, prokaryotes (module M00140, partly present)
1) Tetrahydrofolate <=> 5,10-Methylenetetrahydrofolate. Reaction R00945 (glyA), as in step 1 of module M00346.
2) 5,10-Methylenetetrahydrofolate <=> 5,10-Methenyltetrahydrofolate. 5,10-Methylenetetrahydrofolate + NADP+ <=> 5,10-Methenyltetrahydrofolate + NADPH (R01220, EC 1.5.1.5). Catalysed by methylenetetrahydrofolate dehydrogenase (NADP+) / methenyltetrahydrofolate cyclohydrolase: folD (JHS3_19900).
3) 5,10-Methenyltetrahydrofolate <=> 10-Formyltetrahydrofolate. 5,10-Methenyltetrahydrofolate + H2O <=> 10-Formyltetrahydrofolate + H+ (R01655, EC 3.5.4.9). Catalysed by methylenetetrahydrofolate dehydrogenase (NADP+) / methenyltetrahydrofolate cyclohydrolase: folD.
4) 10-Formyltetrahydrofolate <=> Tetrahydrofolate. Reaction R00943. No gene is listed for this step.

## Isoleucine biosynthesis, pyruvate => 2-oxobutanoate (module M00535, partly present)
1) Pyruvate <=> (R)-2-Methylmalate. Reaction R07399. No gene is listed for this step.
2) (R)-2-Methylmalate <=> 2-Methylmaleate. (R)-2-Methylmalate <=> 2-Methylmaleate + H2O (R03896, EC 4.2.1.35). Catalysed by 3-isopropylmalate/(R)-2-methylmalate dehydratase large subunit: leuC; 3-isopropylmalate/(R)-2-methylmalate dehydratase small subunit: leuD.
3) 2-Methylmaleate <=> D-erythro-3-Methylmalate. 2-Methylmaleate + H2O <=> D-erythro-3-Methylmalate (R03898, EC 4.2.1.35). Catalysed by 3-isopropylmalate/(R)-2-methylmalate dehydratase large subunit: leuC; 3-isopropylmalate/(R)-2-methylmalate dehydratase small subunit: leuD.
4) D-erythro-3-Methylmalate <=> 2-Oxobutanoate. 2-Oxobutanoate + CO2 + NADH + H+ <=> D-erythro-3-Methylmalate + NAD+ (R00994, EC 1.1.1.85). Catalysed by 3-isopropylmalate dehydrogenase: leuB.

## Und-P-alpha-L-Ara4N biosynthesis, UDP-Glc => UDP-L-Ara4FN => Und-P-alpha-L-Ara4N (module M00761, partly present)
1) UDP-glucose <=> UDP-glucuronate. Reaction R00286 (rkpK), as in step 1 of module M00999.
2) UDP-glucuronate <=> UDP-L-Ara4O. Reaction R07658. No gene is listed for this step.
3) UDP-L-Ara4O <=> UDP-L-Ara4N. Reaction R07659. No gene is listed for this step.
4) UDP-L-Ara4N <=> UDP-L-Ara4FN. Reaction R07660. No gene is listed for this step.
5) UDP-L-Ara4FN <=> Undecaprenyl phosphate alpha-L-Ara4FN. UDP-L-Ara4FN + di-trans,poly-cis-Undecaprenyl phosphate <=> Undecaprenyl phosphate alpha-L-Ara4FN + UDP (R07661, EC 2.4.2.53). Catalysed by undecaprenyl-phosphate 4-deoxy-4-formamido-L-arabinose transferase: JHS3_10670.
6) Undecaprenyl phosphate alpha-L-Ara4FN <=> Undecaprenyl phosphate alpha-L-Ara4N. Undecaprenyl phosphate alpha-L-Ara4FN + H2O <=> Undecaprenyl phosphate alpha-L-Ara4N + Formate (R07662, EC 3.5.1.-). Catalysed by undecaprenyl phosphate-alpha-L-ara4FN deformylase: JHS3_06580.

## Serine biosynthesis, glycerate-3P => serine (module M00020, partly present)
1) 3-Phospho-D-glycerate <=> 3-Phosphonooxypyruvate. Reaction R01513. No gene is listed for this step.
2) 3-Phosphonooxypyruvate <=> O-Phospho-L-serine. O-Phospho-L-serine + 2-Oxoglutarate <=> 3-Phosphonooxypyruvate + L-Glutamate (R04173, EC 2.6.1.52). Catalysed by phosphoserine aminotransferase: serC.
3) O-Phospho-L-serine <=> L-Serine. O-Phospho-L-serine + H2O <=> L-Serine + Orthophosphate (R00582, EC 3.1.3.3). Catalysed by phosphoserine phosphatase: serB (JHS3_10240).
